One subsystem of PlantCoreMetabolism v1.3.0 (cropsinsilico/tissue-specific-FBA-models), a genome-scale metabolic model of an organism or community that the file does not name: 5 reactions and 2 genes.

- 2-KETOGLUTARATE + L-ORNITHINE <-> L GLUTAMATE GAMMA SEMIALDEHYDE + L-Glutamate in the mitochondrion. ORNITHINE-GLU-AMINOTRANSFORASE-RXN:Ornithine--oxo-acid aminotransferase (EC 2.6.1.13), no gene assigned.
- L GLUTAMATE GAMMA SEMIALDEHYDE <-> H2O + L-DELTA-PYRROLINE_5-CARBOXYLATE + H+ in the mitochondrion. SPONTPRO-RXN:NIL, no gene assigned.
- L-GLUTAMATE-GAMMA-SEMIALDEHYDE_c <-> H2O + L-DELTA1-PYRROLINE-5-CARBOXYLATE_c in the cytoplasm. SPONTPRO-RXN:NIL, no gene assigned.
- NADH + H+ + L-DELTA1-PYRROLINE-5-CARBOXYLATE_c -> L-Proline + NAD in the cytoplasm. PYRROLINECARBREDUCT-RXN:Pyrroline-5-carboxylate reductase (EC 1.5.1.2), encoded by Glyma.03G129100 or Glyma.19G131500.
- H+ + NADPH + L-DELTA1-PYRROLINE-5-CARBOXYLATE_c -> L-Proline + NADP in the cytoplasm. PYRROLINECARBREDUCT-RXN:Pyrroline-5-carboxylate reductase (EC 1.5.1.2), encoded by Glyma.03G129100 or Glyma.19G131500.

Genes: Glyma.03G129100, Glyma.19G131500

Subsystem: prolinebiosynthesisIII